One carbon pool by folate in Thermosynechococcus vestitus BP-1
Subsystem of KBase model GCF_000011345.1, a genome-scale metabolic model of Thermosynechococcus vestitus BP-1. It holds 6 reactions and 3 genes.
The model file names no subsystems; reactions are grouped by the subsystem or pathway that their identifiers have in BiGG, VMH, KEGG or MetaCyc, so a group may be only a fragment of its pathway.

1. 5-methyltetrahydrofolate:NADP+ oxidoreductase, EC 1.5.1.20
   NADP + 5-Methyltetrahydrofolate <-> NADPH + H+ + 5-10-Methylenetetrahydrofolate  (cytosol)
   Genes: tll1771

2. 5,10-methylenetetrahydrofolate:NADP+ oxidoreductase, EC 1.5.1.5
   NADP + 5-10-Methylenetetrahydrofolate <-> NADPH + 5-10-Methenyltetrahydrofolate  (cytosol)
   Genes: tll0021

3. 5,10-Methenyltetrahydrofolate 5-hydrolase(decyclizing), EC 3.5.4.9
   H2O + 5-10-Methenyltetrahydrofolate <-> H+ + 10-Formyltetrahydrofolate  (cytosol)
   Genes: tll0021

4. 5-methyltetrahydrofolate:NAD+ oxidoreductase, EC 1.5.1.20
   NAD + 5-Methyltetrahydrofolate <-> NADH + H+ + 5-10-Methylenetetrahydrofolate  (cytosol)
   Genes: tll1771

5. 5-Formyltetrahydrofolate cyclo-ligase (ADP-forming), EC 6.3.3.2
   ATP + 5-Formyltetrahydrofolate -> ADP + Phosphate + 5-10-Methenyltetrahydrofolate  (cytosol)
   Genes: tll0980

6. 5,6,7,8-Tetrahydrofolate:NADP+ oxidoreductase, EC 1.5.1.3
   NADPH + H+ + Dihydrofolate -> NADP + Tetrahydrofolate  (cytosol)